# beta-Alanine metabolism - Flavobacterium psychrophilum FPG3
KEGG pathway fpo00410
Organism: Flavobacterium psychrophilum FPG3 (Prokaryotes > Bacteria > Bacteroidota > Flavobacterium)
The steps and any description are KEGG's general ones. This genome's genes are matched to them by orthology.
Only part of this genome's gene assignments is listed here.
Class: Metabolism > Metabolism of other amino acids

[Reactions]
3-Aminopropanal => beta-Alanine. 3-Aminopropanal + NAD+ + H2O <=> beta-Alanine + NADH + H+ (R00904, EC 1.2.1.3). Catalysed by aldehyde dehydrogenase (NAD+): FPG3_06520.
4-Aminobutyraldehyde => 4-Aminobutanoate. 4-Aminobutyraldehyde + NAD+ + H2O <=> 4-Aminobutanoate + NADH + H+ (R02549, EC 1.2.1.3). Catalysed by aldehyde dehydrogenase (NAD+): FPG3_06520.
